One subsystem of The Consensus Genome-Scale Metabolic Model of Yeast (hongzhonglu/digital_cell_course), a genome-scale metabolic model of Saccharomyces cerevisiae S288C: 16 reactions and 13 genes.

1. aldehyde dehydrogenase (indole-3-acetaldehyde, NAD), EC 1.2.1.5
   H2O + indol-3-ylacetaldehyde + NAD → 2 H+ + indole-3-acetate + NADH  (mitochondrion)
   Genes: ALD4

2. aldehyde dehydrogenase (indole-3-acetaldehyde, NADP), EC 1.2.1.5
   H2O + indol-3-ylacetaldehyde + NADP(+) → 2 H+ + indole-3-acetate + NADPH  (mitochondrion)
   Genes: ALD5 or ALD4
   Evidence: PMID 9675847

3. indole-3-pyruvate decarboxylase, EC 4.1.1.-, 4.1.1.1, 4.1.1.43, 4.1.1.74
   H+ + indole-3-pyruvate → carbon dioxide + indol-3-ylacetaldehyde  (cytoplasm)
   Genes: PDC6 or PDC1 or PDC5
   Evidence: PMID 12902239

4. aldehyde dehydrogenase (indole-3-acetaldehyde, NADP), EC 1.2.1.4
   H2O + indol-3-ylacetaldehyde + NADP(+) → 2 H+ + indole-3-acetate + NADPH  (cytoplasm)
   Genes: ALD6

5. Indole-3-acetaldehyde:NAD+ oxidoreductase, EC 1.2.1.3
   H2O + indol-3-ylacetaldehyde + NAD → 2 H+ + indole-3-acetate + NADH  (cytoplasm)
   Genes: HFD1
   Note: added after new annotation (PR #142)

6. L-tryptophan:oxygen 2,3-oxidoreductase (decyclizing), EC 1.13.11.52
   L-tryptophan + oxygen → N-formyl-L-kynurenine  (cytoplasm)
   Genes: BNA2
   Evidence: PMID 12062417

7. N-formyl-L-kynurenine amidohydrolase, EC 3.5.1.9
   H2O + N-formyl-L-kynurenine → formate + H+ + L-kynurenine  (cytoplasm)
   Genes: BNA7
   Evidence: PMID 18205391

8. kynurenine 3-monooxygenase, EC 1.14.13.9
   H+ + L-kynurenine + NADPH + oxygen → 3-hydroxy-L-kynurenine + H2O + NADP(+)  (cytoplasm)
   Genes: BNA4
   Evidence: PMID 12062417

9. 3-hydroxy-L-kynurenine hydrolase, EC 3.7.1.3
   3-hydroxy-L-kynurenine + H2O → 3-hydroxyanthranilate + H+ + L-alanine  (cytoplasm)
   Genes: BNA5
   Note: model.S(601,40) curated (PR #222)

10. 3-hydroxyanthranilate 3,4-dioxygenase, EC 1.13.11.6
   3-hydroxyanthranilate + oxygen → 2-amino-3-carboxymuconate-6-semialdehyde  (cytoplasm)
   Genes: BNA1
   Evidence: PMID 9539135
   Note: KEGG ID curated (PR #220) | model.S(601,42) curated (PR #222)

11. spontaneous 2-amino-3-carboxymuconate-6-semialdehyde to quinolinate
   2-amino-3-carboxymuconate-6-semialdehyde → H+ + H2O + quinolinate  (cytoplasm)
   Evidence: PMID 18205391
   Note: model.S(601,849) curated (PR #222)

12. kynurenine aminotransferase, EC 2.6.1.7
   L-kynurenine + pyruvate ⇌ H2O + L-alanine + kynurenic acid  (cytoplasm)
   Genes: BNA3
   Evidence: PMID 18205391
   Note: MetaNetX ID curated (PR #220) | alternative MetaNetX ID MNXR99596 (PR #220) | model.S(610,847) curated (PR #222)

13. spontaneous kynurenic acid to quinaldic acid
   2 H+ + NADPH + kynurenic acid → H2O + NADP(+) + quinaldic acid  (cytoplasm)
   Evidence: PMID 18205391
   Note: MetaNetX ID curated (PR #220) | KEGG ID curated (PR #220) | model.S(951,848) curated (PR #222) | model.S(955,848) curated (PR #222) | model.S(610,848) curated (PR #222) | model.S(601,848) curated (PR #222)

14. 3-hydroxykynurenine aminotransferase (2-oxoglutarate), EC 2.6.1.7
   2-oxoglutarate + 3-hydroxy-L-kynurenine → H2O + L-glutamate + xanthurenate  (cytoplasm)
   Genes: BNA3
   Note: New rxns from databases curation (PR #304)

15. kynurenine aminotransferase (2-oxoglutarate), EC 2.6.1.7
   2-oxoglutarate + L-kynurenine → L-glutamate + 4-(2-aminophenyl)-2,4-dioxobutanoate  (cytoplasm)
   Genes: BNA3
   Note: New rxns from databases curation (PR #304)

16. 5-Hydroxyindoleacetaldehyde:NAD+ oxidoreductase, EC 1.2.1.3
   H2O + NAD + 5-Hydroxyindoleacetaldehyde ⇌ 2 H+ + NADH + 5-Hydroxyindoleacetate  (cytoplasm)
   Genes: HFD1
   Note: added after new annotation (PR #142) | model.S(601,3662) curated (PR #222)

Subsystem: Tryptophan metabolism